# Cardiolipin Biosynthesis CL(18:2(9Z,12Z)/18:2(9Z,12Z)/22:5(7Z,10Z,13Z,16Z,19Z)/22:6(4Z,7Z,10Z,13Z,16Z,19Z)) (SMP0071854, PW072870)

Organism: Mus musculus
Category: Metabolic

## Description
Cardiolipin (CL) is an important component of the inner mitochondrial membrane where it constitutes about 20% of the total lipid composition. It is essential for the optimal function of numerous enzymes that are involved in mitochondrial energy metabolism (Wikipedia). Cardiolipin biosynthesis occurs mainly in the mitochondria, but there also exists an alternative synthesis route for CDP-diacylglycerol that takes place in the endoplasmic reticulum. This second route may supplement this pathway. All membrane-localized enzymes are coloured dark green in the image. First, dihydroxyacetone phosphate (or glycerone phosphate) from glycolysis is used by the cytosolic enzyme glycerol-3-phosphate dehydrogenase [NAD(+)] to synthesize sn-glycerol 3-phosphate. Second, the mitochondrial outer membrane enzyme glycerol-3-phosphate acyltransferase esterifies an acyl-group to the sn-1 position of sn-glycerol 3-phosphate to form 1-acyl-sn-glycerol 3-phosphate (lysophosphatidic acid or LPA). Third, the enzyme 1-acyl-sn-glycerol-3-phosphate acyltransferase converts LPA into phosphatidic acid (PA or 1,2-diacyl-sn-glycerol 3-phosphate) by esterifying an acyl-group to the sn-2 position of the glycerol backbone. PA is then transferred to the inner mitochondrial membrane to continue cardiolipin synthesis. Fourth, magnesium-dependent phosphatidate cytidylyltransferase catalyzes the conversion of PA into CDP-diacylglycerol. Fifth, CDP-diacylglycerol--glycerol-3-phosphate 3-phosphatidyltransferase synthesizes phosphatidylglycerophosphate (PGP). Sixth, phosphatidylglycerophosphatase and protein-tyrosine phosphatase dephosphorylates PGP to form phosphatidylglycerol (PG). Last, cardiolipin synthase catalyzes the synthesis of cardiolipin by transferring a phosphatidyl group from a second CDP-diacylglycerol to PG. It requires a divalent metal cation cofactor.

## Proteins
Glycerol-3-phosphate acyltransferase 1, mitochondrial (Gpam, Q61586); Phosphatidylglycerophosphatase and protein-tyrosine phosphatase 1 (Ptpmt1, Q66GT5); CDP-diacylglycerol--glycerol-3-phosphate 3-phosphatidyltransferase, mitochondrial (Pgs1, Q8BHF7); Phosphatidate cytidylyltransferase 2 (Cds2, Q99L43); 1-acyl-sn-glycerol-3-phosphate acyltransferase epsilon (Agpat5, Q9D1E8); Cardiolipin synthase (CMP-forming) (Crls1, Q80ZM8); Glycerol-3-phosphate dehydrogenase [NAD(+)], cytoplasmic (Gpd1, P13707)

## Metabolites
CDP-DG(18:2(9Z,12Z)/18:2(9Z,12Z)); CDP-DG(22:5(7Z,10Z,13Z,16Z,19Z)/22:6(4Z,7Z,10Z,13Z,16Z,19Z)); CL(18:2(9Z,12Z)/18:2(9Z,12Z)/22:5(7Z,10Z,13Z,16Z,19Z)/22:6(4Z,7Z,10Z,13Z,16Z,19Z)); Coenzyme A; Cytidine monophosphate; Cytidine triphosphate; Dihydroxyacetone phosphate; Glycerol 3-phosphate; Hydrogen Ion; LPA(18:2(9Z,12Z)/0:0); Linoleoyl-CoA; NAD; NADH; PA(18:2(9Z,12Z)/18:2(9Z,12Z)); PG(18:2(9Z,12Z)/18:2(9Z,12Z)); PGP(18:2(9Z,12Z)/18:2(9Z,12Z)); Phosphate; Pyrophosphate; Water

## Steps
1. NADH + Dihydroxyacetone phosphate + Hydrogen Ion => NAD + Glycerol 3-phosphate; enzyme: Glycerol-3-phosphate dehydrogenase [NAD(+)], cytoplasmic (Gpd1)
2. Linoleoyl-CoA + Glycerol 3-phosphate => Coenzyme A + LPA(18:2(9Z,12Z)/0:0); enzyme: Glycerol-3-phosphate acyltransferase 1, mitochondrial (Gpam)
3. Linoleoyl-CoA + LPA(18:2(9Z,12Z)/0:0) => Coenzyme A + PA(18:2(9Z,12Z)/18:2(9Z,12Z)); enzyme: 1-acyl-sn-glycerol-3-phosphate acyltransferase epsilon (Agpat5)
4. Transport: PA(18:2(9Z,12Z)/18:2(9Z,12Z)) [Mitochondrial Outer Membrane] => PA(18:2(9Z,12Z)/18:2(9Z,12Z)) [Mitochondrial Inner Membrane]
5. Cytidine triphosphate + PA(18:2(9Z,12Z)/18:2(9Z,12Z)) => CDP-DG(18:2(9Z,12Z)/18:2(9Z,12Z)) + Pyrophosphate; enzyme: Phosphatidate cytidylyltransferase 2 (Cds2); EC 2.7.7.41
6. CDP-DG(18:2(9Z,12Z)/18:2(9Z,12Z)) + Glycerol 3-phosphate => Cytidine monophosphate + PGP(18:2(9Z,12Z)/18:2(9Z,12Z)); enzyme: CDP-diacylglycerol--glycerol-3-phosphate 3-phosphatidyltransferase, mitochondrial (Pgs1); EC 2.7.8.5
7. Water + PGP(18:2(9Z,12Z)/18:2(9Z,12Z)) => Phosphate + PG(18:2(9Z,12Z)/18:2(9Z,12Z)); enzyme: Phosphatidylglycerophosphatase and protein-tyrosine phosphatase 1 (Ptpmt1)
8. CDP-DG(22:5(7Z,10Z,13Z,16Z,19Z)/22:6(4Z,7Z,10Z,13Z,16Z,19Z)) + PG(18:2(9Z,12Z)/18:2(9Z,12Z)) => Cytidine monophosphate + CL(18:2(9Z,12Z)/18:2(9Z,12Z)/22:5(7Z,10Z,13Z,16Z,19Z)/22:6(4Z,7Z,10Z,13Z,16Z,19Z)); enzyme: Cardiolipin synthase (CMP-forming) (Crls1)

## Linked pathways
Glycolysis via Dihydroxyacetone phosphate